A KEGG organism pathway
Organism: Halomonas sp. A020 (Prokaryotes > Bacteria > other Gammaproteobacteria > Halomonas)
The steps and any description are KEGG's general ones. This genome's genes are matched to them by orthology.

[Reactions]
  Malonyl-CoA + Acyl-carrier protein => Malonyl-[acyl-carrier protein]. Malonyl-CoA + Acyl-carrier protein <=> CoA + Malonyl-[acyl-carrier protein] (R01626, EC 2.3.1.39). Catalysed by [acyl-carrier-protein] S-malonyltransferase: HaloA020_33150.
  Apo-[acyl-carrier protein] => Acyl-carrier protein. CoA + Apo-[acyl-carrier protein] <=> Adenosine 3',5'-bisphosphate + Acyl-carrier protein (R01625, EC 2.7.8.7). Catalysed by holo-[acyl-carrier protein] synthase: acpS (HaloA020_32680).

[Other genes on the map]
  acpP1 (HaloA020_33130): (GenBank) acyl carrier protein 1 [K02078]

This pathway is Mycolic acid biosynthesis - Halomonas sp. A020.
KEGG pathway haaz00074
Class: Metabolism > Lipid metabolism
